KBase model GCF_001610975.1: Valine, leucine and isoleucine degradation
Organism: Sphingopyxis terrae subsp. terrae NBRC 15098
26 reactions and 38 genes.
The model file names no subsystems; reactions are grouped by the subsystem or pathway that their identifiers have in BiGG, VMH, KEGG or MetaCyc, so a group may be only a fragment of its pathway.

reaction | equation | compartment | EC | gene rule | PMID
Propanoyl-CoA:carbon-dioxide ligase (ADP-forming) | ATP + Propionyl-CoA + H2CO3 -> ADP + Phosphate + H+ + D-methylmalonyl-CoA | cytosol | 6.4.1.3 | AOA14_RS16535 or AOA14_RS16570 | -
Methylmalonyl-CoA epimerase | L-methylmalonyl-CoA <-> D-methylmalonyl-CoA | cytosol | 5.1.99.1 | AOA14_RS16560 | -
(2S,3S)-3-hydroxy-2-methylbutanoyl-CoA:NAD+ oxidoreductase | NAD + 2-methyl-3-hydroxy-butyryl-CoA <-> NADH + H+ + 2-Methylacetoacetyl-CoA | cytosol | 1.1.1.178, 1.1.1.35 | AOA14_RS09925 and AOA14_RS09810 | -
acetyl-CoA:propanoyl-CoA 2-C-acetyltransferase | Acetyl-CoA + Propionyl-CoA <-> CoA + 2-Methylacetoacetyl-CoA | cytosol | 2.3.1.16, 2.3.1.9 | AOA14_RS14060 and AOA14_RS01795 and AOA14_RS09020 and AOA14_RS03395 and AOA14_RS14810 | -
2-methylpropanoyl-CoA:enzyme N6-(dihydrolipoyl)lysine S-(2-methylpropanoyl)transferase | Dihydrolipoamide + Isobutyryl-CoA <-> CoA + S-(2-Methylpropionyl)-dihydrolipoamide | cytosol | 2.3.1.168 | AOA14_RS15150 | -
rxn07431 | Lipoamide + 2-Methyl-1-hydroxypropyl-TPP <-> TPP + S-(2-Methylpropionyl)-dihydrolipoamide | cytosol | 1.2.4.4 | AOA14_RS09410 and AOA14_RS15145 and AOA14_RS15140 | -
rxn07434 | TPP + H+ + 3MOP -> CO2 + 2-Methyl-1-hydroxybutyl-TPP | cytosol | 1.2.4.4 | AOA14_RS09410 and AOA14_RS15145 and AOA14_RS15140 | -
rxn07435 | Lipoamide + 2-Methyl-1-hydroxybutyl-TPP <-> TPP + S-(2-Methylbutanoyl)-dihydrolipoamide-E | cytosol | 1.2.4.4 | AOA14_RS09410 and AOA14_RS15145 and AOA14_RS15140 | -
rxn07433 | Lipoamide + 3-Methyl-1-hydroxybutyl-TPP <-> TPP + S-(3-Methylbutanoyl)-dihydrolipoamide-E | cytosol | 1.2.4.4 | AOA14_RS09410 and AOA14_RS15145 and AOA14_RS15140 | -
rxn07430 | TPP + H+ + 3-Methyl-2-oxobutanoate -> CO2 + 2-Methyl-1-hydroxypropyl-TPP | cytosol | 1.2.4.4 | AOA14_RS09410 and AOA14_RS15145 and AOA14_RS15140 | -
rxn07432 | TPP + H+ + 4MOP -> CO2 + 3-Methyl-1-hydroxybutyl-TPP | cytosol | 1.2.4.4 | AOA14_RS09410 and AOA14_RS15145 and AOA14_RS15140 | -
3-methylbutanoyl-CoA:enzyme N6-(dihydrolipoyl)lysine S-(3-methylbutanoyl)transferase | Dihydrolipoamide + Isovaleryl-CoA <-> CoA + S-(3-Methylbutanoyl)-dihydrolipoamide-E | cytosol | 2.3.1.168 | AOA14_RS15150 | -
(S)-2-methylbutanoyl-CoA:enzyme N6-(dihydrolipoyl)lysine S-(2-methylbutanoyl)transferase | Dihydrolipoamide + 2-Methylbutyryl-CoA <-> CoA + S-(2-Methylbutanoyl)-dihydrolipoamide-E | cytosol | 2.3.1.168 | AOA14_RS15150 | -
L-Isoleucine:2-oxoglutarate aminotransferase | 2-Oxoglutarate + L-Isoleucine <-> L-Glutamate + 3MOP | cytosol | 2.6.1.42 | AOA14_RS14780 and AOA14_RS04640 | -
L-Valine:2-oxoglutarate aminotransferase | 2-Oxoglutarate + L-Valine <-> L-Glutamate + 3-Methyl-2-oxobutanoate | cytosol | 2.6.1.42, 2.6.1.6 | AOA14_RS14780 and AOA14_RS04640 | -
L-Leucine:2-oxoglutarate aminotransferase | 2-Oxoglutarate + L-Leucine <-> L-Glutamate + 4MOP | cytosol | 2.6.1.42, 2.6.1.6, 2.6.1.67 | AOA14_RS14780 and AOA14_RS04640 | -
L-leucine:NAD+ oxidoreductase(deaminating) | H2O + NAD + L-Leucine <-> NADH + NH3 + H+ + 4MOP | cytosol | 1.4.1.9 | AOA14_RS17450 and AOA14_RS17950 | -
L-Valine:NAD+ oxidoreductase(deaminating) | H2O + NAD + L-Valine <-> NADH + NH3 + H+ + 3-Methyl-2-oxobutanoate | cytosol | 1.4.1.-, 1.4.1.23, 1.4.1.9 | AOA14_RS17450 and AOA14_RS17950 | -
(S)-3-Hydroxyisobutyryl-CoA hydro-lyase | H2O + Methacrylyl-CoA <-> (S)-3-Hydroxyisobutyryl-CoA | cytosol | 4.2.1.17 | AOA14_RS13705 and AOA14_RS09810 and AOA14_RS14800 and AOA14_RS11415 and AOA14_RS15860 and AOA14_RS04360 and AOA14_RS02400 and AOA14_RS13695 and AOA14_RS03140 and AOA14_RS04230 and AOA14_RS04350 and AOA14_RS04965 and AOA14_RS05960 | -
(S)-3-Hydroxyisobutyryl-CoA hydrolase | H2O + (S)-3-Hydroxyisobutyryl-CoA -> CoA + H+ + 3-Hydroxyisobutyrate | cytosol | 3.1.2.4 | AOA14_RS09790 | -
(2S,3S)-3-Hydroxy-2-methylbutanoyl-CoA hydro-liase | 2-methyl-3-hydroxy-butyryl-CoA <-> H2O + Tiglyl-CoA | cytosol | 4.2.1.17 | AOA14_RS13705 and AOA14_RS09810 and AOA14_RS14800 and AOA14_RS02400 and AOA14_RS13695 and AOA14_RS04360 and AOA14_RS15860 and AOA14_RS11415 and AOA14_RS03140 and AOA14_RS04230 and AOA14_RS04350 and AOA14_RS04965 and AOA14_RS05960 | -
Branched-chain acyl-CoA dehydrogenase | FADH2 + Tiglyl-CoA -> FAD + H+ + 2-Methylbutyryl-CoA | cytosol | 1.3.99.12 | AOA14_RS09785 | -
3-Methylbutanoyl-CoA:(acceptor) 2,3-oxidoreductase | FADH2 + Dimethylacryloyl-CoA -> FAD + H+ + Isovaleryl-CoA | cytosol | 1.3.8.4, 1.3.99.10, 1.3.99.3 | AOA14_RS14990 | -
L-Alanine:3-oxopropanoate aminotransferase | L-Alanine + 3-Oxo-2-methylpropanoate <-> Pyruvate + L-3-Amino-isobutyrate | cytosol | 2.6.1.18 | AOA14_RS13885 and AOA14_RS13835 | -
(R)-Methylmalonyl-CoA CoA-carbonylmutase | L-methylmalonyl-CoA <-> Succinyl-CoA | cytosol | 5.4.99.2 | AOA14_RS16555 | -
3-Methylcrotonoyl-CoA:carbon-dioxide ligase (ADP-forming) | ATP + H2CO3 + Dimethylacryloyl-CoA <-> ADP + Phosphate + H+ + 3-Methylglutaconyl-CoA | cytosol | 6.4.1.4 | AOA14_RS14955 or AOA14_RS14965 | -